AGORA2 Mycoplasma hyopneumoniae J: Methionine and cysteine metabolism
Organism: Mycoplasma hyopneumoniae J
4 reactions and 4 genes.
Reactions are grouped by the subsystem they have in other AGORA2 strains.

reaction | equation | compartment | EC | gene rule | PMID
Methyltransferase | 5 Methyltetrahydropteroyltri L glutamate + S-Adenosyl-L-homocysteine + H+ ⇌ S-Adenosyl-L-methionine + Tetrahydropteroyltri L glutamate | cytoplasm | 2.1.1.- | - | -
S-adenosylhomocysteine nucleosidase reversible | S-Adenosyl-L-homocysteine + H2O ⇌ Adenine + S-Ribosyl-L-homocysteine | cytoplasm | 3.2.2.9 | MHJ_RS02525 and MHJ_RS02525 | -
3-Mercaptolactate:NAD+ Oxidoreductase | 3-Mercaptolactate + NAD+ ⇌ H+ + 3-mercaptopyruvate + NADH | cytoplasm | 1.1.1.27 | MHJ_RS02505 or MHJ_RS00740 or MHJ_RS00740 | -
Methionine Adenosyltransferase | ATP + H2O + L-methionine → S-Adenosyl-L-methionine + phosphate + Diphosphate | cytoplasm | 2.5.1.6 | metK | -

Genes: MHJ_RS02525, MHJ_RS02505, MHJ_RS00740, metK